organ_specific_metabolic_network_Heart_Aggregate (cfoguet/cobrafunctions): Transport (part 7 of 9)
Organism: an organism or community that the file does not name
1282 reactions and 375 genes.
The model file names no subsystems; reactions are grouped by the subsystem or pathway that their identifiers have in BiGG, VMH, KEGG or MetaCyc, so a group may be only a fragment of its pathway.

- Heparan Sulfate Proteoglycan [extracellular space] -> Heparan Sulfate Proteoglycan [compartment l]. "Heparan Sulfate Transport, Extracellular to Lysosome", no gene assigned.
- Inosine [extracellular space] + Sodium [extracellular space] -> Inosine [cytosol] + Sodium [cytosol]. Transport of Inosine via Sodium Symport, encoded by 9153 or 64078.
- Isopentenyl pyrophosphate [compartment x] <-> Isopentenyl pyrophosphate [cytosol]. "Isopentenyl Diphosphate Transport, Peroxisomal", no gene assigned.
- Keratan Sulfate Ii (Core 2-Linked) [Golgi apparatus] -> Keratan Sulfate Ii (Core 2-Linked) [extracellular space]. "Keratan Sulfate Ii (Core2) Transport, Golgi to Extracellular", no gene assigned.
- Alpha-Lactose [Golgi apparatus] -> Alpha-Lactose [extracellular space]. Lactose Transport from Golgi to Extracellular (Via Vesicle), no gene assigned.
- Leukotriene D4 [extracellular space] <-> Leukotriene D4 [cytosol]. Transport of Leukotriene D4, no gene assigned.
- Leukotriene D4 [cytosol] <-> Leukotriene D4 [endoplasmic reticulum]. "Transport of Leukotriene D4, Endoplasmatic Reticulum", no gene assigned.
- "6Z,9Z-Octadecadienoylcarnitine" [cytosol] <-> "6Z,9Z-Octadecadienoylcarnitine" [mitochondrion]. Transport into the Mitochondria (Carnitine), encoded by 788.
- Linoelaidic Acid (All Trans C18:2) [extracellular space] <-> Linoelaidic Acid (All Trans C18:2) [cytosol]. Fatty Acid Transport via Diffusion, no gene assigned.
- Linoleic acid [extracellular space] <-> Linoleic acid [cytosol]. Linoleic Acid (N-C18:2) Transport in via Diffusion, encoded by 10998.
- Alpha-linolenyl carnitine [cytosol] <-> Alpha-linolenyl carnitine [mitochondrion]. Transport into the Mitochondria (Carnitine), encoded by 788.
- D-Mannose [extracellular space] <-> D-Mannose [cytosol]. Mannose Transport (Uniport), encoded by 6513 or 6515 or 6514.
- Sodium [extracellular space] <-> Sodium [cytosol]. Sodium Transport (Uniport), encoded by 6526 or 6523 or 6528.
- Sodium [cytosol] + Ammonia [extracellular space] <-> Sodium [extracellular space] + Ammonia [cytosol]. Sodium/Ammonium Proton Antiporter, encoded by 6548 or 6550 or 6549.
- Sodium [cytosol] <-> Sodium [compartment x]. Sodium Transport via Diffusion (Perioxisome), no gene assigned.
- Ammonia [cytosol] <-> Ammonia [nucleus]. "Transport of Ammonium ion, Nuclear ", no gene assigned.
- Nitric oxide [extracellular space] <-> Nitric oxide [cytosol]. Transport of Nitric Oxide (Diffusion), no gene assigned.
- Nervonyl CoA [cytosol] <-> Nervonyl CoA [compartment x]. Fatty Acid Intracellular Transport, no gene assigned.
- Superoxide [cytosol] <-> Superoxide [extracellular space]. "Transport of peroxide Anion via Diffusion, Extracellular", no gene assigned.
- Oxygen [cytosol] <-> Oxygen [endoplasmic reticulum]. "Transport of Oxygen, Endoplasmic Reticulum", no gene assigned.
- Oxygen [cytosol] <-> Oxygen [mitochondrion]. "Transport of Oxygen, (Diffusion)", no gene assigned.
- Oxygen [cytosol] <-> Oxygen [compartment x]. "Transport of Oxygen, Peroxisomal", no gene assigned.
- Octanoyl-CoA [cytosol] -> Octanoyl-CoA [mitochondrion]. "Octanoyl Coenzyme A Transport, Diffusion", no gene assigned.
- Octanoyl-CoA [cytosol] <-> Octanoyl-CoA [compartment x]. Fatty Acid Intracellular Transport, no gene assigned.
- Phosphatidate [cytosol] <-> Phosphatidate [Golgi apparatus]. Phosphatidate Scramblase, no gene assigned.
- 1-Phosphatidyl-1D-Myo-Inositol [cytosol] <-> 1-Phosphatidyl-1D-Myo-Inositol [nucleus]. Phosphatidylinositol Nuclear Transport (Diffusion), no gene assigned.
- "Phosphatidylinositol 4,5-Bisphosphate" [cytosol] <-> "Phosphatidylinositol 4,5-Bisphosphate" [nucleus]. "Phosphatidylinositol 4, 5-Bisphosphate Nuclear Transport (Diffusion)", no gene assigned.
- Phosphoadenosine phosphosulfate [cytosol] <-> Phosphoadenosine phosphosulfate [Golgi apparatus]. 3'-Phosphoadenylyl Sufate Golgi Transport, encoded by 347734.
- "Adenosine 3',5'-diphosphate" [Golgi apparatus] -> "Adenosine 3',5'-diphosphate" [cytosol]. "Adenosine 3', 5'-Bisphosphate Golgi Transport", no gene assigned.
- Phosphatidylcholine [cytosol] <-> Phosphatidylcholine [Golgi apparatus]. Phosphatidylcholine Scramblase, no gene assigned.
- Phosphocreatine [mitochondrion] -> Phosphocreatine [cytosol]. Phosphocreatine Transport To/from Mitochondria via Diffusion, no gene assigned.
- Phosphocreatine [cytosol] <-> Phosphocreatine [extracellular space]. "Transport of Creatine Phosphate, Extracellular (Assumed Diffusion)", no gene assigned.
- Propionylcarnitine [compartment x] -> Propionylcarnitine [cytosol]. Transport into the Cytosol from Peroxisome (Carnitine), no gene assigned.
- Propionylcarnitine [cytosol] <-> Propionylcarnitine [extracellular space]. "Transport of O-Propanoylcarnitine, Sodium Symport", no gene assigned.
- Heme [mitochondrion] <-> Heme [cytosol]. Transport of Heme, no gene assigned.
- Heme [cytosol] -> Heme [extracellular space]. Release of Heme into the Blood, encoded by 113235 or 28982.
- Adenosine triphosphate [cytosol] + Water [cytosol] + Heme [cytosol] -> ADP [cytosol] + Hydrogen Ion [cytosol] + Heme [extracellular space] + Phosphate [cytosol]. Heme Transport by ABCg2, encoded by 9429.
- Phosphate [Golgi apparatus] -> Phosphate [cytosol]. "Phosphate Transport, Golgi Apparatus", no gene assigned.
- Pyrophosphate [cytosol] <-> Pyrophosphate [compartment x]. "Diphosphate Transporter, Peroxisome", no gene assigned.
- Protoporphyrinogen IX [cytosol] <-> Protoporphyrinogen IX [mitochondrion]. Protoporphyrinogen Ix Mitochondrial Transport, no gene assigned.
- Pristanal [compartment x] <-> Pristanal [cytosol]. "Transport of Pristanal, Peroxisomal", no gene assigned.
- Pristanoyl Coenzyme A [compartment x] <-> Pristanoyl Coenzyme A [cytosol]. "Transport of Pristanoyl Coenzyme A, Peroxisomal", no gene assigned.
- Prostaglandin I2 [cytosol] <-> Prostaglandin I2 [endoplasmic reticulum]. "Prostaglandin I2 Transport, Endoplasmatic Reticulum", no gene assigned.
- Phosphatidylserine [extracellular space] <-> Phosphatidylserine [cytosol]. Transport of Phosphatidylserine, no gene assigned.
- Adenosine triphosphate [cytosol] + Water [cytosol] + Phosphatidylserine [cytosol] -> ADP [cytosol] + Hydrogen Ion [cytosol] + Phosphate [cytosol] + Phosphatidylserine [mitochondrion]. Phosphatidylserine Flippase, encoded by 10396 or 57194.
- 13-cis-Retinoic acid [cytosol] <-> 13-cis-Retinoic acid [nucleus]. "13-Cis-Retinoic Acid Transport, Nuclear", no gene assigned.
- D-Ribose [extracellular space] <-> D-Ribose [cytosol]. Ribose Transport via Diffusion, no gene assigned.
- Sarcosine [cytosol] -> Sarcosine [compartment x]. "Transport of Sarcosine, Peroxisomal", no gene assigned.
- "4,8 Dimethylnonanoyl Coenzyme A" [cytosol] <-> "4,8 Dimethylnonanoyl Coenzyme A" [compartment x]. Sterol Carrier Protein 2, encoded by 6342.
- Protein-Linked Serine Or Threonine Residue (O-Glycosylation Site) [Golgi apparatus] <-> Protein-Linked Serine Or Threonine Residue (O-Glycosylation Site) [compartment l]. Ser/Thr Transport (from Golgi to Lysosome), no gene assigned.
- Sulfatide Galactocerebroside [cytosol] <-> Sulfatide Galactocerebroside [Golgi apparatus]. Transport of Sulfatide Galactocerebroside, no gene assigned.
- Sulfatide Galactocerebroside [cytosol] <-> Sulfatide Galactocerebroside [compartment l]. Transport of Sulfatide Galactocerebroside, no gene assigned.
- Sphingosine [cytosol] <-> Sphingosine [compartment l]. Sphingosine Intracellular Transport, no gene assigned.
- Sphingomyelin [cytosol] <-> Sphingomyelin [compartment l]. Sphingomyelin Intracellular Transport, no gene assigned.
- "6Z,9Z,12Z,15Z-Octadecatetraenoylcarnitine" [cytosol] <-> "6Z,9Z,12Z,15Z-Octadecatetraenoylcarnitine" [mitochondrion]. Transport into the Mitochondria (Carnitine), encoded by 788.
- Triglyceride [extracellular space] <-> Triglyceride [cytosol]. Triacylglycerol Transport, no gene assigned.
- "9Z,12Z,15Z,18Z,21Z-Tetracosapentaenoylcarnitine" [cytosol] <-> "9Z,12Z,15Z,18Z,21Z-Tetracosapentaenoylcarnitine" [mitochondrion]. Transport into the Mitochondria (Carnitine), encoded by 788.
- "6Z,9Z,12Z,15Z,18Z-Tetracosapentaenoylcarnitine" [cytosol] <-> "6Z,9Z,12Z,15Z,18Z-Tetracosapentaenoylcarnitine" [mitochondrion]. Transport into the Mitochondria (Carnitine), encoded by 788.
- "9Z,12Z,15Z,18Z-Tetracosatetraenoylcarnitine" [cytosol] <-> "9Z,12Z,15Z,18Z-Tetracosatetraenoylcarnitine" [mitochondrion]. Transport into the Mitochondria (Carnitine), encoded by 788.
- Tetrahydrofolic acid [cytosol] <-> Tetrahydrofolic acid [mitochondrion]. "5, 6, 7, 8-Tetrahydrofolate Transport, Diffusion, Mitochondrial", no gene assigned.
- Sodium [extracellular space] + Thymidine [extracellular space] -> Sodium [cytosol] + Thymidine [cytosol]. Thymidine Transport in via Sodium Symport, encoded by 9154 or 9154 or 64078.
- Thymidine [extracellular space] -> Thymidine [cytosol]. Thymd Transport, encoded by 3177 or 2030.
- "5Z,8Z,11Z,14Z,17Z-Eicosapentaenoylcarnitine" [cytosol] <-> "5Z,8Z,11Z,14Z,17Z-Eicosapentaenoylcarnitine" [mitochondrion]. Transport into the Mitochondria (Carnitine), encoded by 788.
- Eicosapentaenoic acid [extracellular space] <-> Eicosapentaenoic acid [cytosol]. Fatty Acid Transport via Diffusion, no gene assigned.
- Myristic acid [extracellular space] <-> Myristic acid [cytosol]. Tetradecanoate (Transport), encoded by 11001.
- Uridine diphosphate-N-acetylgalactosamine [cytosol] <-> Uridine diphosphate-N-acetylgalactosamine [compartment l]. UDPacgal Intracellular Transport, no gene assigned.
- Uric acid [compartment x] -> Uric acid [cytosol]. Urate Export from Peroxisome, no gene assigned.
- Uric acid [cytosol] -> Uric acid [extracellular space]. Urate Export from Cytosol, no gene assigned.
- Water [extracellular space] + Urea [extracellular space] <-> Water [cytosol] + Urea [cytosol]. "Urea, Water Symport", encoded by 6523.
- Urea [cytosol] <-> Urea [mitochondrion]. Urea Transport via Diffusion, encoded by 366.
- Urea [extracellular space] <-> Urea [cytosol]. Urea Transport via Facilitate Diffusion, encoded by 6523.
- Sodium [extracellular space] + Uridine [extracellular space] -> Sodium [cytosol] + Uridine [cytosol]. Uridine Transport in via Sodium Symport, encoded by 9154 or 9154 or 64078 or 9153.
- 27-Hydroxycholesterol [endoplasmic reticulum] <-> 27-Hydroxycholesterol [mitochondrion]. 27 Hydroxy Cholesterol Transport, no gene assigned.
- 27-Hydroxycholesterol [mitochondrion] <-> 27-Hydroxycholesterol [cytosol]. "Transport of 26-Hydroxycholesterol, Intracellular", no gene assigned.
- Cholesterol Ester [extracellular space] <-> Cholesterol Ester [cytosol]. Cholesterol Ester Transporter, no gene assigned.
- "(24S)-7Alpha,24-Dihydroxycholesterol" [endoplasmic reticulum] <-> "(24S)-7Alpha,24-Dihydroxycholesterol" [cytosol]. 24 Trihydroxy Cholesterol Transport, no gene assigned.
- "(24S)-7Alpha,24-Dihydroxycholesterol" [cytosol] <-> "(24S)-7Alpha,24-Dihydroxycholesterol" [extracellular space]. 24 Trihydroxy Cholesterol Transport, no gene assigned.
- "7-a,27-Dihydroxycholesterol" [endoplasmic reticulum] <-> "7-a,27-Dihydroxycholesterol" [cytosol]. 27 Trihydroxy Cholesterol Transport, no gene assigned.
- "7-a,27-Dihydroxycholesterol" [cytosol] <-> "7-a,27-Dihydroxycholesterol" [extracellular space]. 27 Trihydroxy Cholesterol Transport, no gene assigned.
- Xyl-L-Ser (Protein) [endoplasmic reticulum] -> Xyl-L-Ser (Protein) [Golgi apparatus]. Xyl-L-Ser (Protein) Transport from Endoplasmic Reticulum to Golgi Apparatus, no gene assigned.
- D-Xylose [compartment l] -> D-Xylose [cytosol]. Xylose Efflux from Lysosome, no gene assigned.
- D-Xylose [extracellular space] <-> D-Xylose [cytosol]. D-Xylose Reversible Transport, no gene assigned.
- Adenosine monophosphate [compartment x] + Adenosine triphosphate [cytosol] <-> Adenosine monophosphate [cytosol] + Adenosine triphosphate [compartment x]. Mitochondrial Carrier (Mc) Tcdb:2.A.29.20.1, encoded by 10478.
- dUMP [mitochondrion] -> dUMP [cytosol]. Transport Reaction, no gene assigned.
- Ammonia [cytosol] <-> Ammonia [mitochondrion]. Free Diffusion, no gene assigned.
- D-Ribose 5-phosphate [cytosol] <-> D-Ribose 5-phosphate [endoplasmic reticulum]. Free Diffusion, no gene assigned.
- D-Ribulose 5-phosphate [cytosol] <-> D-Ribulose 5-phosphate [endoplasmic reticulum]. Free Diffusion, no gene assigned.
- ADP [compartment l] + Adenosine triphosphate [cytosol] -> ADP [cytosol] + Adenosine triphosphate [compartment l]. Postulated Transport Reaction, no gene assigned.
- Spermidine [cytosol] <-> Spermidine [extracellular space]. Active Transport, no gene assigned.
- Sodium [extracellular space] + Pantothenic acid [extracellular space] <-> Sodium [cytosol] + Pantothenic acid [cytosol]. Active Transport, no gene assigned.
- Choloyl-CoA [compartment x] <-> Choloyl-CoA [cytosol]. Postulated Transport Reaction, no gene assigned.
- "3 alpha,7 alpha,26-Trihydroxy-5beta-cholestane" [mitochondrion] <-> "3 alpha,7 alpha,26-Trihydroxy-5beta-cholestane" [cytosol]. Postulated Transport Reaction, no gene assigned.
- Adenosine triphosphate [cytosol] + Water [cytosol] + "3 alpha,7 alpha,26-Trihydroxy-5beta-cholestane" [cytosol] -> ADP [cytosol] + Hydrogen Ion [cytosol] + Phosphate [cytosol] + "3 alpha,7 alpha,26-Trihydroxy-5beta-cholestane" [extracellular space]. "Transport of 5Beta-Cholestane-3Alpha, 7Alpha, 26-Triol, Active Transport", encoded by 8647 or 8714 or 85320.
- Sodium [cytosol] + "3 alpha,7 alpha,26-Trihydroxy-5beta-cholestane" [cytosol] <-> Sodium [extracellular space] + "3 alpha,7 alpha,26-Trihydroxy-5beta-cholestane" [extracellular space]. "Transport of 5Beta-Cholestane-3Alpha, 7Alpha, 26-Triol, Sodium Symport", encoded by 6554.
- Xanthurenic acid [cytosol] <-> Xanthurenic acid [extracellular space]. Transport Reaction, no gene assigned.
- Deoxyadenosine [extracellular space] + Sodium [extracellular space] -> Deoxyadenosine [cytosol] + Sodium [cytosol]. Concentrative Nucleoside Transporter (Cnt) Tcdb:2.A.41.2.3, encoded by 9154 or 64078.
- Deoxyadenosine [extracellular space] <-> Deoxyadenosine [cytosol]. Deoxyadenosine Transport via Diffusion, encoded by 3177.
- Deoxycytidine [extracellular space] + Sodium [extracellular space] -> Deoxycytidine [cytosol] + Sodium [cytosol]. Concentrative Nucleoside Transporter (Cnt) Tcdb:2.A.41.2.3, encoded by 9154 or 64078.
- Deoxyguanosine [extracellular space] + Sodium [extracellular space] -> Deoxyguanosine [cytosol] + Sodium [cytosol]. Concentrative Nucleoside Transporter (Cnt) Tcdb:2.A.41.2.4, encoded by 9153 or 64078.
- Cholesterol [compartment l] -> Cholesterol [cytosol]. Vesicular Transport, no gene assigned.
- Cholesterol [extracellular space] <-> Cholesterol [cytosol]. Vesicular Transport, no gene assigned.
- Adenosine triphosphate [cytosol] + Cholesterol [cytosol] + Water [cytosol] -> ADP [cytosol] + Cholesterol [extracellular space] + Hydrogen Ion [cytosol] + Phosphate [cytosol]. Cholesterol Efflux (ATP Depedent), encoded by 10948.
- Adenosine triphosphate [cytosol] <-> Adenosine triphosphate [extracellular space]. ATP Exporter (ATP-E) Tcdb:9.A.6.1.1, no gene assigned.
- Phosphate [compartment l] -> Phosphate [cytosol]. Facilitated Diffusion, no gene assigned.
- Gamma-Linolenic acid [compartment l] -> Gamma-Linolenic acid [endoplasmic reticulum]. Vesicular Transport, no gene assigned.
- Glycerol 3-phosphate [cytosol] <-> Glycerol 3-phosphate [compartment x]. Free Diffusion, no gene assigned.
- Pyrophosphate [cytosol] <-> Pyrophosphate [nucleus]. Transport Reaction, no gene assigned.
- Adenosine triphosphate [cytosol] + Glutathione [cytosol] + Water [cytosol] -> ADP [cytosol] + Glutathione [extracellular space] + Hydrogen Ion [cytosol] + Phosphate [cytosol]. ATP-Binding Cassette (ABC) Tcdb:3.A.1.208.15, encoded by 10057.
- Deoxyuridine [extracellular space] + Sodium [extracellular space] -> Deoxyuridine [cytosol] + Sodium [cytosol]. Concentrative Nucleoside Transporter (Cnt) Tcdb:2.A.41.2.3, encoded by 9154 or 64078.
- Deoxyinosine [extracellular space] + Sodium [extracellular space] -> Deoxyinosine [cytosol] + Sodium [cytosol]. Concentrative Nucleoside Transporter (Cnt) Tcdb:2.A.41.2.4, encoded by 9153 or 64078.
- Glucose 6-phosphate [cytosol] + Phosphate [endoplasmic reticulum] -> Glucose 6-phosphate [endoplasmic reticulum] + Phosphate [cytosol]. Major Facilitator (Mfs) Tcdb:2.A.1.4.5, encoded by 2542.
- Glucose 6-phosphate [cytosol] <-> Glucose 6-phosphate [endoplasmic reticulum]. Glucose 6-Phosphate Endoplasmic Reticular Transport via Diffusion, encoded by 2542.
- Adenosine triphosphate [cytosol] + Water [cytosol] + "3a,7a,12a-Trihydroxy-5b-cholestanoic acid" [cytosol] -> ADP [cytosol] + Hydrogen Ion [cytosol] + Phosphate [cytosol] + "3a,7a,12a-Trihydroxy-5b-cholestanoic acid" [compartment x]. ATP-Binding Cassette (ABC) Tcdb:3.A.1.203.1, encoded by 5825.
- "3a,7a,12a-Trihydroxy-5b-cholestanoic acid" [cytosol] <-> "3a,7a,12a-Trihydroxy-5b-cholestanoic acid" [compartment x]. HMR_1623, no gene assigned.
- Phosphate [endoplasmic reticulum] + Pyrophosphate [cytosol] <-> Phosphate [cytosol] + Pyrophosphate [endoplasmic reticulum]. Utilized Transport, no gene assigned.
- 1.5 Sodium [extracellular space] + Phosphate [extracellular space] <-> 1.5 Sodium [cytosol] + Phosphate [cytosol]. Phosphate Transport In/Out via Na+ Symporter, encoded by 6574 or 6575.
- Tiglyl-CoA [mitochondrion] <-> Tiglyl-CoA [cytosol]. Transport of 2-Methylcrotonoyl Coenzyme A into Cytosol, encoded by 1622.
- 3-Hydroxybutyryl-CoA [mitochondrion] <-> 3-Hydroxybutyryl-CoA [cytosol]. Transport of (R)-3-Hydroxybutanoyl Coenzyme A into Cytosol, encoded by 1622.
- Adipic acid [compartment x] <-> Adipic acid [cytosol]. Transport into Cytosol (Diffusion), no gene assigned.
- 3-Hydroxy Butyryl Carnitine [cytosol] -> 3-Hydroxy Butyryl Carnitine [extracellular space]. Transport of 3-Hydroxy Butyryl Carnitine into Extra Cellular Space, no gene assigned.
- Decanoylcarnitine [cytosol] -> Decanoylcarnitine [extracellular space]. Transport of Decanoyl Carnitine into Extra Cellular Space, no gene assigned.
- Sebacoyl Carnitine [compartment x] <-> Sebacoyl Carnitine [cytosol]. Transport of Sebacoyl Carnitine into Cytosol, encoded by 788.
- Dodecanedioic Acid [compartment x] <-> Dodecanedioic Acid [cytosol]. Transport of Dodecanedioic Acid by Diffusion, no gene assigned.
- Dodecanedioic Acid [cytosol] <-> Dodecanedioic Acid [extracellular space]. Transport of Dodecanedioic Acid by Diffusion, no gene assigned.
- 3-Hydroxy Tetradecenoyl-7 Coenzyme A [mitochondrion] <-> 3-Hydroxy Tetradecenoyl-7 Coenzyme A [cytosol]. Transport of 3-Hydroxytetradecenoyl Coenzyme A from Mitochondria into Cytosol, encoded by 1622.
- 3-Hydroxy Tetradecenoyl-7-Carnitine [cytosol] -> 3-Hydroxy Tetradecenoyl-7-Carnitine [extracellular space]. Excretion of 3-Hydroxy Tetradecenoyl-7-Carnitine, no gene assigned.
- "3-Hydroxy Trans5,8Tetradecadienoyl Coenzyme A" [mitochondrion] <-> "3-Hydroxy Trans5,8Tetradecadienoyl Coenzyme A" [cytosol]. Transport of 3-Hydroxytetradeca Dienoyl Coenzyme A from Mitochondria into Cytosol, encoded by 1622.
- "3-Hydroxy Trans5,8Tetradecadienoyl Carnitine" [cytosol] -> "3-Hydroxy Trans5,8Tetradecadienoyl Carnitine" [extracellular space]. "Excretion of 3-Hydroxy Trans5,8Tetradecadienoyl Carnitine", no gene assigned.
- "3-Hydroxy Trans7,10-Hexadecadienoyl Coenzyme A" [mitochondrion] <-> "3-Hydroxy Trans7,10-Hexadecadienoyl Coenzyme A" [cytosol]. "Transport of 3-Hydroxy Trans7, 10-Hexadecadienoylcoa from Mitochondria into Cytosol", encoded by 1622.
- "3-Hydroxy Trans7,10-Hexadecadienoyl Carnitine" [cytosol] -> "3-Hydroxy Trans7,10-Hexadecadienoyl Carnitine" [extracellular space]. "Excretion of 3-Hydroxy Trans7,10-Hexadecadienoyl Carnitine", no gene assigned.
- Hexadecanedioic Acid Mono-L-Carnitine Ester [cytosol] -> Hexadecanedioic Acid Mono-L-Carnitine Ester [extracellular space]. Transport of Hexadecanedioic Acid Mono-L-Carnitine Ester into Extra Cellular Space, no gene assigned.
- Malonyl Carnitine [cytosol] -> Malonyl Carnitine [extracellular space]. Transport of Malonyl Carnitine into Extra Cellular Space, no gene assigned.
- Succinyl Carnitine [compartment x] <-> Succinyl Carnitine [cytosol]. Transport of Succinyl Carnitine into Cytosol, encoded by 788.
- Succinyl Carnitine [cytosol] -> Succinyl Carnitine [extracellular space]. Transport of Succinyl Carnitine into the Extra Cellular Space, no gene assigned.
- Butyrylcarnitine [compartment x] <-> Butyrylcarnitine [cytosol]. Transport of Bytyrylcarnitine from Peroxisomes, encoded by 788.
- Butyrylcarnitine [cytosol] <-> Butyrylcarnitine [mitochondrion]. Transport of Bytyrylcarnitine into Mitochondrial Matrix, encoded by 788.
- Glutaryl Carnitine [cytosol] -> Glutaryl Carnitine [extracellular space]. Transport of Glutaryl Carnitine into the Extra Cellular Fluid, no gene assigned.
- Hexanoyl Carnitine [compartment x] <-> Hexanoyl Carnitine [cytosol]. Transport of Hexanoylcarnitine into Cytosol, encoded by 788.
- Hexanoyl Carnitine [cytosol] -> Hexanoyl Carnitine [extracellular space]. Transport of Hexanoyl Carnitine into the Extra Cellular Fluid, no gene assigned.
- Adipoyl Carnitine [compartment x] <-> Adipoyl Carnitine [cytosol]. Transport of Adipoyl Carnitine into Cytosol, encoded by 788.
- Adipoyl Carnitine [cytosol] -> Adipoyl Carnitine [extracellular space]. Transport of Adipoyl Carnitine into the Extra Cellular Fluid, no gene assigned.
- 3-Hydroxydodecanoylcarnitine [cytosol] -> 3-Hydroxydodecanoylcarnitine [extracellular space]. Transport of 3-Hydroxydodecanoyl Carnitine into Extra Cellular Space, no gene assigned.
- Lauroyl Carnitine [cytosol] -> Lauroyl Carnitine [extracellular space]. Transport of Lauroyl Carnitine into Extra Cellular Space, no gene assigned.
- 3-Hydroxydecanoylcarnitine [cytosol] -> 3-Hydroxydecanoylcarnitine [extracellular space]. Transport of 3-Hydroxydecanoyl Carnitine into Extra Cellular Space, no gene assigned.
- Dodecanedioyl Carnitine [compartment x] <-> Dodecanedioyl Carnitine [cytosol]. Transport of Dodecanedioyl Carnitine into Cytosol, encoded by 788.
- Glutaryl-CoA [mitochondrion] <-> Glutaryl-CoA [cytosol]. Transport of Glutaryl Coenzyme A from Mitochondria into Cytosol, encoded by 1622.
- (S)-Hydroxydecanoyl-CoA [mitochondrion] <-> (S)-Hydroxydecanoyl-CoA [cytosol]. Transport of (S)-3-Hydroxydecanoyl Coenzyme A from Mitochondria into the Cytosol, encoded by 1622.
- (S)-3-Hydroxydodecanoyl-CoA [mitochondrion] <-> (S)-3-Hydroxydodecanoyl-CoA [cytosol]. Transport of (S)-3-Hydroxydodecanoyl Coenzyme A from Mitochondria into the Cytosol, encoded by 1622.
- 3-Hydroxyhexadecanoyl Coenzyme A [mitochondrion] <-> 3-Hydroxyhexadecanoyl Coenzyme A [cytosol]. Transport of 3-Hydroxyhexadecanoylcoa from Mitochondria into the Cytosol, encoded by 1622.
- 3-Hydroxyhexadecenoyl Coenzyme A [mitochondrion] <-> 3-Hydroxyhexadecenoyl Coenzyme A [cytosol]. Transport of 3-Hydroxyhexadecenoylcoa from Mitochondria into the Cytosol, encoded by 1622.
- 3-Hydroxyhexadecenoylcarnitine [cytosol] -> 3-Hydroxyhexadecenoylcarnitine [extracellular space]. Transport of 3-Hydroxyhexadecenoyl Carnitine into Extra Cellular Space, no gene assigned.
- 3-Hydroxyhexadecanoylcarnitine [cytosol] -> 3-Hydroxyhexadecanoylcarnitine [extracellular space]. Transport of 3-Hydroxyhexadecanoyl Carnitine into Extra Cellular Space, no gene assigned.
- Hexadecanediocacid [cytosol] <-> Hexadecanediocacid [endoplasmic reticulum]. Transport of Hexadecanedioc Acid by Diffusion, no gene assigned.
- Hexadecanedioyl Coenzyme A [endoplasmic reticulum] <-> Hexadecanedioyl Coenzyme A [cytosol]. Transport of Hexadecanedioyl Coa, encoded by 1622.
- Hexadecanedioyl Coenzyme A [endoplasmic reticulum] -> Hexadecanedioyl Coenzyme A [compartment x]. Transport of Hexadecanedioyl Coa, encoded by 1622.
- 3-Hydroxyisovaleryl Coenzyme A [mitochondrion] <-> 3-Hydroxyisovaleryl Coenzyme A [cytosol]. Transport of 3-Hydroxyisovalerylcoa from Mitochondria into the Cytosol, encoded by 1622.
- 3-Hydroxy-Isovaleryl Carnitine [cytosol] -> 3-Hydroxy-Isovaleryl Carnitine [extracellular space]. Transport of 3-Hydroxy-Isovaleryl Carnitine into Extra Cellular Space, no gene assigned.
- (S)-3-Hydroxyoctadecanoyl Coenzyme A [mitochondrion] <-> (S)-3-Hydroxyoctadecanoyl Coenzyme A [cytosol]. Transport of (S)-3-Hydroxyoctadecanoyl Coenzyme A from Mitochondria into the Cytosol, encoded by 1622.
- 3-Hydroxyoctadecadienoylcarnitine [cytosol] -> 3-Hydroxyoctadecadienoylcarnitine [extracellular space]. Transport of 3-Hydroxyoctadecadienoyl Carnitine into Extra Cellular Space, no gene assigned.
- 3-Hydroxyoctadecanoyl Carnitine [cytosol] -> 3-Hydroxyoctadecanoyl Carnitine [extracellular space]. Transport of 3-Hydroxyoctadecanoyl Carnitine into Extra Cellular Space, no gene assigned.
- (S)-3-Hydroxytetradecanoyl-CoA [mitochondrion] <-> (S)-3-Hydroxytetradecanoyl-CoA [cytosol]. Transport of (S)-3-Hydroxytetradecanoyl Coenzyme A from Mitochondria into the Cytosol, encoded by 1622.
- 3-Hydroxy-Tetradecanoyl Carnitine [cytosol] -> 3-Hydroxy-Tetradecanoyl Carnitine [extracellular space]. Transport of 3-Hydroxy-Tetradecanoyl Carnitine into Extra Cellular Space, no gene assigned.
- Isovaleryl-CoA [mitochondrion] -> Isovaleryl-CoA [cytosol]. Transport of Isovaleryl Coenzyme A from Mitochondria into Cytosol, encoded by 1622.
- Isovaleryl Carnitine [cytosol] -> Isovaleryl Carnitine [extracellular space]. Transport of Isovaleryl Carnitine into the Extra Cellular Space, no gene assigned.
- Adenosine triphosphate [cytosol] + Water [cytosol] + Nervonyl CoA [cytosol] -> ADP [cytosol] + Hydrogen Ion [cytosol] + Nervonyl CoA [compartment x] + Phosphate [cytosol]. Transport of Nervonylcoa into Peroxisomes, encoded by 215 and 225.
- Vaccenyl carnitine [cytosol] <-> Vaccenyl carnitine [mitochondrion]. Transport of 11-Octadecenoyl Carnitine into the Mitochondrial Matrix, encoded by 788.
- 3-Hydroxyoctadecadienoyl Coenzyme A [mitochondrion] <-> 3-Hydroxyoctadecadienoyl Coenzyme A [cytosol]. Transport of 3-Hydroxyoctadecadienoyl Coenzyme A from Mitochondria into Cytosol, encoded by 1622.
- Sebacic acid [compartment x] <-> Sebacic acid [cytosol]. Transport of Sebacic Acid into Cytosol (Diffusion), no gene assigned.
- Suberic acid [compartment x] <-> Suberic acid [cytosol]. Transport of Suberic Acid into Cytosol (Diffusion), no gene assigned.
- Suberyl Carnitine [compartment x] <-> Suberyl Carnitine [cytosol]. Transport of Suberyl Carnitine into Cytosol, encoded by 788.
- Tiglyl Carnitine [cytosol] -> Tiglyl Carnitine [extracellular space]. Transport of Tiglyl Carnitine into the Extra Cellular Fluid, no gene assigned.
- Adenosine triphosphate [cytosol] + Coenzyme A [cytosol] + Linoleic acid [extracellular space] -> Adenosine monophosphate [cytosol] + Linoleoyl-CoA [cytosol] + Pyrophosphate [cytosol]. Uptake of Linoleic Acid, encoded by 10999.
- Linoleoyl-CoA [cytosol] <-> Linoleoyl-CoA [endoplasmic reticulum]. Transport Reaction, no gene assigned.
- Adenosine triphosphate [cytosol] + Water [cytosol] + Linoleoyl-CoA [cytosol] -> ADP [cytosol] + Hydrogen Ion [cytosol] + Linoleoyl-CoA [compartment x] + Phosphate [cytosol]. ATP-Binding Cassette (ABC) Tcdb:3.A.1.203.3, encoded by 215.
- Adenosine [extracellular space] + 2 Sodium [extracellular space] -> Adenosine [cytosol] + 2 Sodium [cytosol]. Adenosine Transport (1:2 Na/Adn Symport), encoded by 64078.
- Cytidine [extracellular space] + 2 Sodium [extracellular space] -> Cytidine [cytosol] + 2 Sodium [cytosol]. Cytidine Transport (1:2 Na/Cytd Symport), encoded by 64078.
- Deoxyadenosine triphosphate [cytosol] -> Deoxyadenosine triphosphate [mitochondrion]. Transport of dATP into Mitochondria, no gene assigned.
- dCTP [cytosol] -> dCTP [mitochondrion]. Transport of dCTP into Mitochondria, no gene assigned.
- dGTP [cytosol] -> dGTP [mitochondrion]. Transport of dGTP into Mitochondria, no gene assigned.
- Dihydroxyacetone phosphate [mitochondrion] -> Dihydroxyacetone phosphate [cytosol]. Transport of Dihydroxyacetone Phosphate into Cytosol, no gene assigned.
- Glycerol [extracellular space] <-> Glycerol [cytosol]. Difussion of Glycerol Accross the Brush Border Membrane, no gene assigned.
- Glycerol [extracellular space] + Water [extracellular space] <-> Glycerol [cytosol] + Water [cytosol]. Water And Glycerol Transport by Aqp, encoded by 360 or 364 or 366 or 89872.
- Guanosine [extracellular space] + 2 Sodium [extracellular space] -> Guanosine [cytosol] + 2 Sodium [cytosol]. Guanosine Transport in via Sodium (1:2) Symport, encoded by 64078.
- Inosine [extracellular space] + 2 Sodium [extracellular space] -> Inosine [cytosol] + 2 Sodium [cytosol]. Inosine Transport in via Sodium (1:2) Symport, encoded by 64078.
- L-Lactic acid [compartment x] -> L-Lactic acid [cytosol]. Lactate Transport, no gene assigned.
- Pyrophosphate [cytosol] <-> Pyrophosphate [mitochondrion]. "Diphopshate Transporter, Mitochondrial", no gene assigned.
- Cysteine-S-sulfate [cytosol] <-> Cysteine-S-sulfate [extracellular space]. Secretion of Sulfocysteine into Extracellular Space, no gene assigned.
- 2 Sodium [extracellular space] + Thymidine [extracellular space] -> 2 Sodium [cytosol] + Thymidine [cytosol]. Thymidine Transport (1:2 Na/Thymd Symport), encoded by 64078.
- 2 Sodium [extracellular space] + Uridine [extracellular space] -> 2 Sodium [cytosol] + Uridine [cytosol]. Transport of Uridine via Sodium Symport (1:2), encoded by 64078.
- AICAR [extracellular space] <-> AICAR [cytosol]. Transport of 5-Amino-1- (5-Phospho-D-Ribosyl)Imidazole-4-Carboxamide, no gene assigned.
- Iduronic acid [extracellular space] <-> Iduronic acid [cytosol]. Transport of L-Iduronate, no gene assigned.
- Carnosine [extracellular space] <-> Carnosine [cytosol]. Transport of Carnosine, no gene assigned.
- O-Phosphoethanolamine [extracellular space] <-> O-Phosphoethanolamine [cytosol]. Transport of Ethanolamine Phosphate, no gene assigned.
- Glycerophosphocholine [extracellular space] <-> Glycerophosphocholine [cytosol]. Transport of Glycerophosphocholine, no gene assigned.
- D-Glucuronic acid [extracellular space] <-> D-Glucuronic acid [cytosol]. Transport of D-Glucuronate, no gene assigned.
- Xanthylic acid [extracellular space] <-> Xanthylic acid [cytosol]. Transport of XMP, no gene assigned.
- Uridine diphosphate glucuronic acid [extracellular space] <-> Uridine diphosphate glucuronic acid [cytosol]. Transport of UDP-Glucuronate, no gene assigned.
- Uridine diphosphate-N-acetylglucosamine [cytosol] + Uridine diphosphate glucuronic acid [cytosol] -> 2 Hydrogen Ion [cytosol] + "Hyaluronan biosynthesis, precursor 1" [extracellular space] + 2 Uridine 5'-diphosphate [cytosol]. Hyaluronan Synthase, encoded by 3038 or 3036 or 3038 or 3037.
- "Hyaluronan biosynthesis, precursor 1" [extracellular space] + Uridine diphosphate-N-acetylglucosamine [cytosol] + Uridine diphosphate glucuronic acid [cytosol] -> 2 Hydrogen Ion [cytosol] + Hyaluronic acid [extracellular space] + 2 Uridine 5'-diphosphate [cytosol]. Hyaluronan Synthase, encoded by 3038 or 3036 or 3038 or 3037.
- Uridine 5'-diphosphate [cytosol] <-> Uridine 5'-diphosphate [compartment l]. UDP Intracellular Transport, no gene assigned.
- Uridine diphosphate glucuronic acid [Golgi apparatus] + Uridine 5'-monophosphate [cytosol] <-> Uridine diphosphate glucuronic acid [cytosol] + Uridine 5'-monophosphate [Golgi apparatus]. UDPglca Golgi Transport via UMP Antiport, no gene assigned.
- Uridine diphosphate glucuronic acid [endoplasmic reticulum] + Uridine 5'-monophosphate [cytosol] <-> Uridine diphosphate glucuronic acid [cytosol] + Uridine 5'-monophosphate [endoplasmic reticulum]. UDPglca Endoplasmic Reticulum Transport via UMP Antiport, encoded by 23169.
- UDP-D-Xylose [cytosol] + Uridine 5'-monophosphate [endoplasmic reticulum] <-> UDP-D-Xylose [endoplasmic reticulum] + Uridine 5'-monophosphate [cytosol]. UDP-Xyl Endoplasmic Reticular Transport via CMP Antiport, no gene assigned.
- Uridine diphosphategalactose [cytosol] + Uridine 5'-monophosphate [Golgi apparatus] <-> Uridine diphosphategalactose [Golgi apparatus] + Uridine 5'-monophosphate [cytosol]. UDP-Gal Golgi Transport via CMP Antiport, encoded by 7355.
- UDP-D-Xylose [cytosol] + Uridine 5'-monophosphate [Golgi apparatus] <-> UDP-D-Xylose [Golgi apparatus] + Uridine 5'-monophosphate [cytosol]. UDP-Xyl Golgi Transport via CMP Antiport, encoded by 84912.
- Uridine diphosphate-N-acetylgalactosamine [cytosol] + Uridine 5'-monophosphate [Golgi apparatus] <-> Uridine diphosphate-N-acetylgalactosamine [Golgi apparatus] + Uridine 5'-monophosphate [cytosol]. UDP-Galnac Golgi Transport via CMP Antiport, encoded by 7355.
- Uridine diphosphate-N-acetylglucosamine [cytosol] + Uridine 5'-monophosphate [Golgi apparatus] <-> Uridine diphosphate-N-acetylglucosamine [Golgi apparatus] + Uridine 5'-monophosphate [cytosol]. UDP-GlcNac Golgi Transport via CMP Antiport, encoded by 11046.
- Uridine diphosphategalactose [cytosol] + Uridine 5'-monophosphate [endoplasmic reticulum] -> Uridine diphosphategalactose [endoplasmic reticulum] + Uridine 5'-monophosphate [cytosol]. HMR_6385, encoded by 7355.
- Inosinic acid [extracellular space] <-> Inosinic acid [cytosol]. Transport of IMP, no gene assigned.
- Nicotinic acid mononucleotide [extracellular space] <-> Nicotinic acid mononucleotide [cytosol]. Transport of Nicotinate D-Ribonucleotide, no gene assigned.
- Orotidylic acid [extracellular space] <-> Orotidylic acid [cytosol]. Transport of Orotidylic Acid, no gene assigned.
- Sodium [extracellular space] + Nicotinic acid [extracellular space] <-> Sodium [cytosol] + Nicotinic acid [cytosol]. Nicotinate Transport by Smct1, encoded by 160728.
- Vitamin A [extracellular space] -> Vitamin A [cytosol]. Retinol Trasnport by Stra6, encoded by (5950 and 64220 and 5947) or (5950 and 64220 and 5948).
- 12(S)-HPETE [cytosol] + Adenosine triphosphate [cytosol] + Water [cytosol] -> 12(S)-HPETE [extracellular space] + ADP [cytosol] + Hydrogen Ion [cytosol] + Phosphate [cytosol]. "Transport of 12-Hydroperoxyeicosa-5, 8, 10, 14-Tetraenoate, by FATP", no gene assigned.
- 4-Acetamidobutanoic acid [extracellular space] <-> 4-Acetamidobutanoic acid [cytosol]. Diffusion of 4-Acetamidobutanoate, no gene assigned.
- D-Arabitol [extracellular space] <-> D-Arabitol [cytosol]. D-Arabitol Transport via Diffusion, no gene assigned.
- Acetyl-Glycine [mitochondrion] <-> Acetyl-Glycine [cytosol]. Intra-Cellular Transport of Acetyl-Glycine, no gene assigned.
- Acetyl-Glycine [cytosol] <-> Acetyl-Glycine [extracellular space]. Extracellular Transport of Acetyl-Glycine, no gene assigned.
- 3-Hydroxyisovaleric acid [cytosol] <-> 3-Hydroxyisovaleric acid [extracellular space]. Transport for Beta-Hydroxy-Beta-Methylbutyrate, no gene assigned.
- Eicosadienoic acid [cytosol] <-> Eicosadienoic acid [extracellular space]. "Transport of Cis, Cis-11, 14-Eicosadienoyl Coenzyme A, Diffusion", no gene assigned.
- Homogentisic acid [cytosol] <-> Homogentisic acid [extracellular space]. Transport of Homogentisate, no gene assigned.
- Lathosterol [cytosol] <-> Lathosterol [extracellular space]. "Transport of Lathosterol, Diffusion", no gene assigned.
- Mevalonic acid [cytosol] <-> Mevalonic acid [extracellular space]. Transport of (R)-Mevalonate, no gene assigned.
- Phenylacetic acid [cytosol] <-> Phenylacetic acid [extracellular space]. Transport of Phenylacetate by Diffusion, no gene assigned.
- Urocanic acid [cytosol] <-> Urocanic acid [extracellular space]. Transport of Urocanate, no gene assigned.
- N-Acetylleucine [mitochondrion] <-> N-Acetylleucine [cytosol]. "Transport of Acetyl Leucine, Intracellular", no gene assigned.
- N-Acetylleucine [cytosol] <-> N-Acetylleucine [extracellular space]. "Transport of Acetyl Leucine, Extracellular", no gene assigned.
- Acetylhomoserine [mitochondrion] <-> Acetylhomoserine [cytosol]. "Transport of Acetyl Homoserine, Intracellular", no gene assigned.
- Acetylhomoserine [cytosol] <-> Acetylhomoserine [extracellular space]. "Transport of Acetyl Homoserine, Extracellular", no gene assigned.
- Normetanephrine [extracellular space] <-> Normetanephrine [cytosol]. Transport of L-Normetanephrine, no gene assigned.
- Metanephrine [extracellular space] <-> Metanephrine [cytosol]. Transport of Metanephrine, no gene assigned.
- Trehalose [extracellular space] <-> Trehalose [cytosol]. "Transport of Trehalose, Reversible", no gene assigned.
- Maltotetraose [extracellular space] <-> Maltotetraose [cytosol]. "Transport of Maltotetraose, Reversible", no gene assigned.